Glucosinolate biosynthesis in Staphylococcus aureus (strain TCH60)
Subsystem of Path2Models BMID000000142816, a genome-scale metabolic model of Staphylococcus aureus (strain TCH60). It holds 3 reactions and 1 gene.
The model assigns no subsystems; reactions are grouped by the KEGG pathway of their KEGG reaction, so a group may be only a fragment of its pathway. Arrows are two-way because the pipeline did not curate directions.

- 3-methyl-2-oxobutanoate + L-glutamate ⇌ L-valine zwitterion + 2-oxoglutarate in the intracellular. L-Valine:2-oxoglutarate aminotransferase (EC 2.6.1.42, 2.6.1.6), encoded by HMPREF0772_12635.
- 2-oxoglutarate + L-isoleucine zwitterion ⇌ (S)-3-methyl-2-oxovalerate + L-glutamate in the intracellular. L-Isoleucine:2-oxoglutarate aminotransferase (EC 2.6.1.42, 2.6.1.67), encoded by HMPREF0772_12635.
- 4-methyl-2-oxopentanoate + L-glutamate ⇌ L-leucine zwitterion + 2-oxoglutarate in the intracellular. L-Leucine:2-oxoglutarate aminotransferase (EC 2.6.1.42, 2.6.1.6, 2.6.1.67), encoded by HMPREF0772_12635.